# Cardiolipin Biosynthesis CL(15:0/17:0/18:2(9Z,11Z)/22:0) (PW281132)

Organism: Mus musculus
Category: Metabolic
Propagated by homology from PW206649

## Summary
Cardiolipin (CL) is an important component of the inner mitochondrial membrane where it constitutes about 20% of the total lipid composition. It is essential for the optimal function of numerous enzymes that are involved in mitochondrial energy metabolism (Wikipedia). Cardiolipin biosynthesis occurs mainly in the mitochondria, but there also exists an alternative synthesis route for CDP-diacylglycerol that takes place in the endoplasmic reticulum. This second route may supplement this pathway. All membrane-localized enzymes are coloured dark green in the image. First, dihydroxyacetone phosphate (or glycerone phosphate) from glycolysis is used by the cytosolic enzyme glycerol-3-phosphate dehydrogenase [NAD(+)] to synthesize sn-glycerol 3-phosphate. Second, the mitochondrial outer membrane enzyme glycerol-3-phosphate acyltransferase esterifies an acyl-group to the sn-1 position of sn-glycerol 3-phosphate to form 1-acyl-sn-glycerol 3-phosphate (lysophosphatidic acid or LPA). Third, the enzyme 1-acyl-sn-glycerol-3-phosphate acyltransferase converts LPA into phosphatidic acid (PA or 1,2-diacyl-sn-glycerol 3-phosphate) by esterifying an acyl-group to the sn-2 position of the glycerol backbone. PA is then transferred to the inner mitochondrial membrane to continue cardiolipin synthesis. Fourth, magnesium-dependent phosphatidate cytidylyltransferase catalyzes the conversion of PA into CDP-diacylglycerol. Fifth, CDP-diacylglycerol--glycerol-3-phosphate 3-phosphatidyltransferase synthesizes phosphatidylglycerophosphate (PGP). Sixth, phosphatidylglycerophosphatase and protein-tyrosine phosphatase dephosphorylates PGP to form phosphatidylglycerol (PG). Last, cardiolipin synthase catalyzes the synthesis of cardiolipin by transferring a phosphatidyl group from a second CDP-diacylglycerol to PG. It requires a divalent metal cation cofactor.